Mismatch repair - Mycobacterium sp. MS1601
KEGG pathway myw03430
Organism: Mycobacterium sp. MS1601 (Prokaryotes > Bacteria > Actinomycetota > Mycobacterium)
Projected from a reference pathway through KEGG orthologs, so not all of it need apply to this organism.
Only part of this genome's gene assignments is listed here.
Class: Genetic Information Processing > Replication and repair

Genes:
  BVC93_30895: hypothetical protein [K02342; EC 2.7.7.7]
  BVC93_17940: exodeoxyribonuclease VII small subunit [K03602; EC 3.1.11.6]
  BVC93_01875: ATP-dependent DNA helicase [K03657; EC 5.6.2.4]
